One subsystem of AGORA2 Lactobacillus jensenii 27 2 CHN, a genome-scale metabolic model of Lactobacillus jensenii 27 2 CHN, version 2.01: 3 reactions.
Reactions are grouped by the subsystem they have in other AGORA2 strains.

reaction | equation | compartment | EC | gene rule | PMID
dihydrodipicolinate synthase | L-Aspartate 4-semialdehyde + Pyruvate -> 2,3-Dihydrodipicolinate + 2 H2O + H+ | cytoplasm | 4.3.3.7 | - | -
dihydrodipicolinate reductase (NADPH) | 2,3-Dihydrodipicolinate + H+ + NADPH -> NADP+ + 2,3,4,5-Tetrahydrodipicolinate | cytoplasm | 1.3.1.26 | - | -
2,3,4,5-Tetrahydrodipicolinate conversion to L-2-Amino-6-oxopimelate (spontaneous) | H2O + H+ + 2,3,4,5-Tetrahydrodipicolinate -> L-2-Amino-6-oxopimelate | cytoplasm | - | - | -

Subsystem: Lysine metabolism